Reactions with no subsystem in Pseudomonas aeruginosa (part 1 of 3)
Subsystem of Pseudomonas_aeruginosa_RSW1_SEED_model (liaochen1988/Source_code_for_Pseudomonas_Metabolomics_Paper), a genome-scale metabolic model of Pseudomonas aeruginosa. It holds 424 reactions and 321 genes.

1. N-Acyl-L-aspartate amidohydrolase, EC 3.5.1.15
   H2O + N-Acyl-L-aspartate <=> L-Aspartate + Carboxylic acid  (cytosol_0)
   Genes: fig|287.6644.peg.5835

2. aminopeptidase, EC 3.4.13.18
   H2O + gly-asp-L <=> Glycine + L-Aspartate  (cytosol_0)
   Genes: (fig|287.6644.peg.2564 or fig|287.6644.peg.1769 or fig|287.6644.peg.1424) or fig|287.6644.peg.1217 or fig|287.6644.peg.2014

3. Gly-Phe aminopeptidase, EC 3.4.11.2
   H2O + Gly-Phe <=> Glycine + L-Phenylalanine  (cytosol_0)
   Genes: (fig|287.6644.peg.1424 or fig|287.6644.peg.1769 or fig|287.6644.peg.2564) or fig|287.6644.peg.1217 or fig|287.6644.peg.2014

4. aminopeptidase, EC 3.4.13.18
   H2O + L-alanylglycine <=> Glycine + L-Alanine  (cytosol_0)
   Genes: (fig|287.6644.peg.1769 or fig|287.6644.peg.1424 or fig|287.6644.peg.2564) or fig|287.6644.peg.1217 or fig|287.6644.peg.2014

5. Gly-Try aminopeptidase, EC 3.4.11.2
   H2O + Gly-Tyr <=> Glycine + L-Tyrosine  (cytosol_0)
   Genes: (fig|287.6644.peg.1769 or fig|287.6644.peg.1424 or fig|287.6644.peg.2564) or fig|287.6644.peg.1217 or fig|287.6644.peg.2014

6. aminopeptidase, EC 3.4.13.18
   H2O + Gly-Gln <=> Glycine + L-Glutamine  (cytosol_0)
   Genes: (fig|287.6644.peg.2564 or fig|287.6644.peg.1424 or fig|287.6644.peg.1769) or fig|287.6644.peg.1217 or fig|287.6644.peg.2014

7. Gly-Cys aminopeptidase, EC 3.4.11.2
   H2O + Gly-Cys <=> Glycine + L-Cysteine  (cytosol_0)
   Genes: (fig|287.6644.peg.1769 or fig|287.6644.peg.1424 or fig|287.6644.peg.2564) or fig|287.6644.peg.1217 or fig|287.6644.peg.2014

8. methionyl aminopeptidase
   H2O + gly-glu-L <=> L-Glutamate + Glycine  (cytosol_0)
   Genes: (fig|287.6644.peg.2564 or fig|287.6644.peg.1424 or fig|287.6644.peg.1769) or fig|287.6644.peg.1217 or fig|287.6644.peg.2014

9. 10-Formyltetrahydrofolate:L-glutamate ligase (ADP-forming), EC 6.3.2.12, 6.3.2.17
   ATP + L-Glutamate + 10-Formyltetrahydrofolate => ADP + Phosphate + H+ + 10-Formyl-THF-L-glutamate  (cytosol_0)
   Genes: fig|287.6644.peg.1986 and fig|287.6644.peg.1986

10. methionyl aminopeptidase
   H2O + ala-L-glu-L <=> L-Glutamate + L-Alanine  (cytosol_0)
   Genes: (fig|287.6644.peg.1424 or fig|287.6644.peg.1769 or fig|287.6644.peg.2564) or fig|287.6644.peg.1217 or fig|287.6644.peg.2014

11. 4-Hydroxy-L-glutamate:2-oxoglutarate aminotransferase, EC 2.6.1.23
   2-Oxoglutarate + 4-Hydroxy-L-glutamate <=> L-Glutamate + 4-Hydroxy-2-oxoglutarate  (cytosol_0)
   Genes: fig|287.6644.peg.6473 or fig|287.6644.peg.5896 or fig|287.6644.peg.3515 or fig|287.6644.peg.314 or fig|287.6644.peg.857 or fig|287.6644.peg.4903

12. gamma glutamyltranspeptidase family protein, EC 2.3.2.2
   L-Glutamate + H+ + L-3-Cyanoalanine => H2O + CO2 + gamma-Glutamyl-3-aminopropiononitrile  (cytosol_0)
   Genes: fig|287.6644.peg.180 or fig|287.6644.peg.422 or fig|287.6644.peg.4409

13. ATP:L-glutamate 1-phosphotransferase, EC 2.7.2.13
   ATP + L-Glutamate + H+ <=> ADP + L-Glutamyl 1-phosphate  (cytosol_0)
   Genes: fig|287.6644.peg.624

14. GramNegativeBiomass auto biomass
   0.135407 GTP + 0.200831 L-Aspartate + 0.00309647 Siroheme + 0.010648 Diisoheptadecanoylphosphatidylglycerol + 35.5403 H2O + 0.00309647 Zn2+ + 0.0841036 CTP + 0.352233 L-Valine + 0.00309647 fe3 + 0.0908319 UTP + 0.010648 Dianteisoheptadecanoylphosphatidylglycerol + 0.00309647 Spermidine + 0.00309647 Ubiquinone-8 + 0.00309647 TPP + 0.010648 Anteisoheptadecanoylcardiolipin (B. subtilis) + 0.179456 L-Serine + 0.241799 L-Isoleucine + 0.120677 L-Tyrosine + 0.00309647 Mn2+ + 0.219088 L-Glutamine + 0.010648 Dianteisoheptadecanoylphosphatidylethanolamine + DNA replication + 0.00309647 Cu2+ + 0.021155 dCTP + 0.0250106 core oligosaccharide lipid A + 0.00309647 GSH + 0.0250106 Bactoprenyl diphosphate + 0.00309647 NADP + 0.246697 L-Arginine + 0.00309647 Menaquinone 8 + 0.285438 L-Lysine + 0.184355 L-Proline + 0.00309647 Sulfate + 0.00309647 Putrescine + 0.00309647 ACP + 0.0472019 L-Tryptophan + 0.427934 L-Alanine + 0.00309647 5-Methyltetrahydrofolate + 0.0792636 L-Histidine + 0.00309647 Tetrahydrofolate + 0.127801 L-Methionine + 40.1102 ATP + 0.00309647 10-Formyltetrahydrofolate + 0.010648 Diisoheptadecanoylphosphatidylethanolamine + 0.00309647 Heme + 0.211073 L-Threonine + 0.0108811 TTP + 0.00309647 S-Adenosyl-L-methionine + 0.00309647 Calomide + 0.00309647 Mg + 0.0250106 Peptidoglycan polymer (n subunits) + Protein biosynthesis + 0.010648 Phosphatidylglycerol dioctadecanoyl + 0.010648 Stearoylcardiolipin (B. subtilis) + 0.50987 Glycine + 0.00309647 Ca2+ + 0.00309647 Riboflavin + 0.00309647 CoA + 0.010648 Isoheptadecanoylcardiolipin (B. subtilis) + 0.00309647 NAD + 0.00309647 2-Demethylmenaquinone 8 + 0.0761465 L-Cysteine + 0.200831 L-Asparagine + 0.00309647 K+ + 0.00309647 Fe2+ + 0.0108811 dATP + 0.00309647 FAD + 0.375389 L-Leucine + 0.00309647 Pyridoxal phosphate + 0.00309647 Co2+ + 0.154519 L-Phenylalanine + 0.00309647 Cl- + 0.010648 phosphatidylethanolamine dioctadecanoyl + 0.219088 L-Glutamate + RNA transcription + 0.021155 dGTP => 0.00309647 apo-ACP + 0.48459 PPi + 0.0250106 Peptidoglycan polymer (n-1 subunits) + 39.9969 Phosphate + Biomass + 40 ADP + 0.00309647 Cobinamide + 40 H+ + 0.00309647 Dimethylbenzimidazole  (cytosol_0)

15. Peptidoglycan subunit synthesis
   Undecaprenyl-diphospho-N-acetylmuramoyl--N-acetylglucosamine-L-ala-D-glu-meso-2-6-diaminopimeloyl-D-ala-D-ala + Peptidoglycan polymer (n-1 subunits) <=> Bactoprenyl diphosphate + Peptidoglycan polymer (n subunits)  (cytosol_0)
   Genes: fig|287.6644.peg.5971 or fig|287.6644.peg.5607

16. methionyl aminopeptidase
   H2O + ala-L-Thr-L <=> L-Alanine + L-Threonine  (cytosol_0)
   Genes: (fig|287.6644.peg.1424 or fig|287.6644.peg.1769 or fig|287.6644.peg.2564) or fig|287.6644.peg.1217 or fig|287.6644.peg.2014

17. aminopeptidase, EC 3.4.13.18
   H2O + Ala-Gln <=> L-Alanine + L-Glutamine  (cytosol_0)
   Genes: (fig|287.6644.peg.1769 or fig|287.6644.peg.1424 or fig|287.6644.peg.2564) or fig|287.6644.peg.1217 or fig|287.6644.peg.2014

18. aminopeptidase, EC 3.4.13.18
   H2O + ala-L-asp-L <=> L-Alanine + L-Aspartate  (cytosol_0)
   Genes: (fig|287.6644.peg.1769 or fig|287.6644.peg.1424 or fig|287.6644.peg.2564) or fig|287.6644.peg.1217 or fig|287.6644.peg.2014

19. aminopeptidase, EC 3.4.13.18
   H2O + Ala-His <=> L-Alanine + L-Histidine  (cytosol_0)
   Genes: (fig|287.6644.peg.2564 or fig|287.6644.peg.1769 or fig|287.6644.peg.1424) or fig|287.6644.peg.1217 or fig|287.6644.peg.2014

20. methionyl aminopeptidase
   H2O + H+ + met-L-ala-L <=> L-Alanine + L-Methionine  (cytosol_0)
   Genes: (fig|287.6644.peg.2564 or fig|287.6644.peg.1424 or fig|287.6644.peg.1769) or fig|287.6644.peg.1217 or fig|287.6644.peg.2014

21. aminopeptidase, EC 3.4.13.18
   H2O + Gly-Met <=> Glycine + L-Methionine  (cytosol_0)
   Genes: (fig|287.6644.peg.1424 or fig|287.6644.peg.1769 or fig|287.6644.peg.2564) or fig|287.6644.peg.1217 or fig|287.6644.peg.2014

22. Gly-Leu aminopeptidase, EC 3.4.11.2
   H2O + Gly-Leu <=> Glycine + L-Leucine  (cytosol_0)
   Genes: (fig|287.6644.peg.2564 or fig|287.6644.peg.1769 or fig|287.6644.peg.1424) or fig|287.6644.peg.1217 or fig|287.6644.peg.2014

23. Glycodeoxycholate amidohydrolase, EC 3.5.1.24
   H2O + Glycodeoxycholate <=> Glycine + Deoxycholate  (cytosol_0)
   Genes: fig|287.6644.peg.6531 or fig|287.6644.peg.6586 or fig|287.6644.peg.5865 or fig|287.6644.peg.4969

24. methionyl aminopeptidase
   H2O + gly-asn-L <=> Glycine + L-Asparagine  (cytosol_0)
   Genes: (fig|287.6644.peg.1769 or fig|287.6644.peg.1424 or fig|287.6644.peg.2564) or fig|287.6644.peg.1217 or fig|287.6644.peg.2014

25. Taurodeoxycholate amidohydrolase, EC 3.5.1.24
   H2O + Taurodeoxycholate <=> Taurine + Deoxycholate  (cytosol_0)
   Genes: fig|287.6644.peg.6586 or fig|287.6644.peg.5865 or fig|287.6644.peg.4969 or fig|287.6644.peg.6531

26. N(alpha)-Benzyloxycarbonyl-L-leucine urethanehydrolase, EC 3.5.1.64
   H2O + H+ + N(alpha)-Benzyloxycarbonyl-L-leucine <=> CO2 + L-Leucine + Phenylcarbinol  (cytosol_0)
   Genes: fig|287.6644.peg.6018

27. L-Histidinol:NAD+ oxidoreductase, EC 1.1.1.23
   H2O + 2 NAD + L-Histidinol <=> 2 NADH + 3 H+ + L-Histidine  (cytosol_0)
   Genes: fig|287.6644.peg.5325

28. L-Glutamine:D-glutamyl-peptide 5-glutamyltransferase, EC 2.3.2.1
   L-Glutamine + D-Glutamyl-peptide <=> NH3 + 5-L-Glutamyl-D-glutamyl-peptide  (cytosol_0)
   Genes: fig|287.6644.peg.2282

29. thiazole phosphate synthesis
   ATP + L-Tyrosine + L-Cysteine + 1-deoxy-D-xylulose5-phosphate => H2O + CO2 + PPi + AMP + L-Alanine + 2 H+ + 4-Methyl-5--2-phosphoethyl-thiazole + 4-Hydroxy-benzylalcohol  (cytosol_0)
   Genes: fig|287.6644.peg.442 and unknown genes and (fig|287.6644.peg.3554 or fig|287.6644.peg.2193)

30. L phenylalanine tetrahydrobiopterin oxygen oxidoreductase4 hydroxylating, EC 1.14.16.1
   O2 + L-Phenylalanine + Tetrahydrobiopterin => L-Tyrosine + 4a-Hydroxytetrahydrobiopterin  (cytosol_0)
   Genes: fig|287.6644.peg.4901

31. 4a-hydroxytetrahydrobiopterin hydro-lyase, EC 4.2.1.96
   4a-Hydroxytetrahydrobiopterin <=> H2O + Dihydrobiopterin  (cytosol_0)
   Genes: fig|287.6644.peg.4902

32. Acyl-CoA hydrolase, EC 3.1.2.18, 3.1.2.19, 3.1.2.20
   H2O + Acyl-CoA <=> CoA + Carboxylic acid + 2 H+  (cytosol_0)
   Genes: fig|287.6644.peg.1337 or fig|287.6644.peg.6567 or fig|287.6644.peg.2647

33. rxn07056, EC 3.5.1.1, 3.5.1.12, 3.5.1.19
   H2O + Amide <=> NH3 + Carboxylic acid  (cytosol_0)
   Genes: fig|287.6644.peg.1484 or fig|287.6644.peg.339

34. Methylenediurea aminohydrolase, EC 3.5.3.21
   2 H2O + 2 H+ + Methylenediurea <=> CO2 + 2 NH3 + N-(Hydroxymethyl)urea  (cytosol_0)
   Genes: fig|287.6644.peg.4230

35. N-(Aminomethyl)urea aminohydrolase, EC 3.5.3.21
   H2O + N-(Aminomethyl)urea <=> NH3 + N-(Hydroxymethyl)urea  (cytosol_0)
   Genes: fig|287.6644.peg.4230

36. FACOAL160(ISO), EC 6.2.1.3
   ATP + CoA + fa6 => PPi + AMP + fa6coa  (cytosol_0)
   Genes: fig|287.6644.peg.1186 or fig|287.6644.peg.2762 or fig|287.6644.peg.1797 or fig|287.6644.peg.4121 or fig|287.6644.peg.1798

37. isohexadecanoyl-1-acylglycerol-3-phosphate O-acyltransferase, EC 2.3.1.51
   fa6coa + 1-isohexadecanoyl-sn-glycerol 3-phosphate => CoA + H+ + 1,2-diisohexadecanoyl-sn-glycerol 3-phosphate  (cytosol_0)
   Genes: fig|287.6644.peg.419

38. isohexadecanoyl-phosphatidate cytidylyltransferase, EC 2.7.7.41
   CTP + 1,2-diisohexadecanoyl-sn-glycerol 3-phosphate <=> PPi + H+ + CDP-1,2-diisohexadecanoylglycerol  (cytosol_0)
   Genes: fig|287.6644.peg.2999 or fig|287.6644.peg.1430

39. isohexadecanoyl-CDPdiacylglycerol-serine O-phosphatidyltransferase, EC 2.7.8.8
   L-Serine + CDP-1,2-diisohexadecanoylglycerol => CMP + 2 H+ + Diisohexadecanoylphosphatidylserine  (cytosol_0)
   Genes: fig|287.6644.peg.5599

40. isohexadecanoyl-phosphatidylserine decarboxylase, EC 4.1.1.65
   2 H+ + Diisohexadecanoylphosphatidylserine <=> CO2 + Diisohexadecanoylphosphatidylethanolamine  (cytosol_0)
   Genes: fig|287.6644.peg.5875

41. isohexadecanoyl-CDPdiacylglycerol:sn-glycerol-3-phosphate 3-phosphatidyltransferase, EC 2.7.8.5
   Glycerol-3-phosphate + CDP-1,2-diisohexadecanoylglycerol <=> CMP + Diisohexadecanoylphosphatidylglycerophosphate  (cytosol_0)
   Genes: fig|287.6644.peg.2782

42. isohexadecanoyl-Phosphatidylglycerophosphate phosphohydrolase, EC 3.1.3.27
   H2O + Diisohexadecanoylphosphatidylglycerophosphate => Phosphate + H+ + Diisohexadecanoylphosphatidylglycerol  (cytosol_0)
   Genes: fig|287.6644.peg.983

43. isohexadecanoyl-Diacylglycerol kinase, EC 2.7.1.107
   ATP + 1,2-Diisohexadecanoyl-sn-glycerol <=> ADP + 1,2-diisohexadecanoyl-sn-glycerol 3-phosphate  (cytosol_0)
   Genes: fig|287.6644.peg.1479

44. isohexadecanoyl-glycerol-3-phosphate O-acyltransferase, EC 2.3.1.15
   Glycerol-3-phosphate + fa6coa => CoA + 1-isohexadecanoyl-sn-glycerol 3-phosphate  (cytosol_0)
   Genes: fig|287.6644.peg.1408

45. 14-methyl-pentadecanoyl-ACP:[acyl-carrier-protein] transferase, EC 2.3.1.0
   CoA + 2 H+ + 14-methyl-pentadecanoyl-ACP <=> fa6coa + ACP  (cytosol_0)
   Genes: fig|287.6644.peg.2182 or fig|287.6644.peg.235

46. Acyl carrier protein acetyltransferase
   CoA + Myristoyl-ACP <=> Myristoyl-CoA + ACP  (cytosol_0)
   Genes: fig|287.6644.peg.2182 or fig|287.6644.peg.235

47. myristoyl-glycerol-3-phosphate O-acyltransferase, EC 2.3.1.15
   Glycerol-3-phosphate + Myristoyl-CoA => CoA + 1-tetradecanoyl-sn-glycerol 3-phosphate  (cytosol_0)
   Genes: fig|287.6644.peg.1408

48. 1-tetradecanoyl-sn-glycerol 3-phosphate O-acyltransferase (n-C14:0), EC 2.3.1.51
   H+ + Myristoyl-ACP + 1-tetradecanoyl-sn-glycerol 3-phosphate => ACP + 1,2-ditetradecanoyl-sn-glycerol 3-phosphate  (cytosol_0)
   Genes: fig|287.6644.peg.419

49. stearyl-ACP:[acyl-carrier-protein] transferase, EC 2.3.1.3
   CoA + H+ + Octodecanoyl-ACP <=> strcoa + ACP  (cytosol_0)
   Genes: fig|287.6644.peg.235 or fig|287.6644.peg.2182

50. stearoyl-1-acylglycerol-3-phosphate O-acyltransferase, EC 2.3.1.51
   H+ + strcoa + 1-octadecanoyl-sn-glycerol 3-phosphate => CoA + 1,2-dioctadecanoyl-sn-glycerol 3-phosphate  (cytosol_0)
   Genes: fig|287.6644.peg.419

51. CDP-diacylglycerol synthetase (n-C18:0), EC 2.7.7.41
   CTP + 1,2-dioctadecanoyl-sn-glycerol 3-phosphate <=> PPi + H+ + CDP-1,2-dioctadecanoylglycerol  (cytosol_0)
   Genes: fig|287.6644.peg.1430 or fig|287.6644.peg.2999

52. Phosphatidylserine syntase (n-C18:0), EC 2.7.8.8
   L-Serine + CDP-1,2-dioctadecanoylglycerol => CMP + 2 H+ + phosphatidylserine dioctadecanoyl  (cytosol_0)
   Genes: fig|287.6644.peg.5599

53. Phosphatidylserine decarboxylase (n-C18:0), EC 4.1.1.65
   2 H+ + phosphatidylserine dioctadecanoyl <=> CO2 + phosphatidylethanolamine dioctadecanoyl  (cytosol_0)
   Genes: fig|287.6644.peg.5875

54. Phosphatidylglycerol synthase (n-C18:0), EC 2.7.8.5
   Glycerol-3-phosphate + CDP-1,2-dioctadecanoylglycerol <=> CMP + Phosphatidylglycerophosphate dioctadecanoyl  (cytosol_0)
   Genes: fig|287.6644.peg.2782

55. phosphatidylglycerol phosphate phosphatase (n-C18:0), EC 3.1.3.27
   H2O + Phosphatidylglycerophosphate dioctadecanoyl => Phosphate + H+ + Phosphatidylglycerol dioctadecanoyl  (cytosol_0)
   Genes: fig|287.6644.peg.983

56. stearoyl-cardiolipin synthase
   2 Phosphatidylglycerol dioctadecanoyl => Stearoylcardiolipin (B. subtilis) + Glycerol  (cytosol_0)
   Genes: unknown gene

57. diacylglycerol kinase (n-C18:0), EC 2.7.1.107
   ATP + 1,2-Diacyl-sn-glycerol dioctadecanoyl <=> ADP + 1,2-dioctadecanoyl-sn-glycerol 3-phosphate  (cytosol_0)
   Genes: fig|287.6644.peg.1479

58. 13-methyl-tetra-decanoyl-ACP:[acyl-carrier-protein] transferase, EC 2.3.1.0
   CoA + 2 H+ + 13-methyl-tetra-decanoyl-ACP <=> fa3coa + ACP  (cytosol_0)
   Genes: fig|287.6644.peg.235 or fig|287.6644.peg.2182

59. isopentadecanoyl-glycerol-3-phosphate O-acyltransferase, EC 2.3.1.15
   Glycerol-3-phosphate + fa3coa => CoA + 1-isopentadecanoyl-sn-glycerol 3-phosphate  (cytosol_0)
   Genes: fig|287.6644.peg.1408

60. isopentadecanoyl-1-acylglycerol-3-phosphate O-acyltransferase, EC 2.3.1.51
   fa3coa + 1-isopentadecanoyl-sn-glycerol 3-phosphate => CoA + H+ + 1,2-diisopentadecanoyl-sn-glycerol 3-phosphate  (cytosol_0)
   Genes: fig|287.6644.peg.419

61. isopentadecanoyl-Diacylglycerol kinase, EC 2.7.1.107
   ATP + 1,2-Diisopentadecanoyl-sn-glycerol <=> ADP + 1,2-diisopentadecanoyl-sn-glycerol 3-phosphate  (cytosol_0)
   Genes: fig|287.6644.peg.1479

62. isopentadecanoyl-phosphatidate cytidylyltransferase, EC 2.7.7.41
   CTP + 1,2-diisopentadecanoyl-sn-glycerol 3-phosphate <=> PPi + H+ + CDP-1,2-diisopentadecanoylglycerol  (cytosol_0)
   Genes: fig|287.6644.peg.1430 or fig|287.6644.peg.2999

63. isopentadecanoyl-CDPdiacylglycerol:sn-glycerol-3-phosphate 3-phosphatidyltransferase, EC 2.7.8.5
   Glycerol-3-phosphate + CDP-1,2-diisopentadecanoylglycerol <=> CMP + Diisopentadecanoylphosphatidylglycerophosphate  (cytosol_0)
   Genes: fig|287.6644.peg.2782

64. isopentadecanoyl-Phosphatidylglycerophosphate phosphohydrolase, EC 3.1.3.27
   H2O + Diisopentadecanoylphosphatidylglycerophosphate => Phosphate + H+ + Diisopentadecanoylphosphatidylglycerol  (cytosol_0)
   Genes: fig|287.6644.peg.983

65. isopentadecanoyl-CDPdiacylglycerol-serine O-phosphatidyltransferase, EC 2.7.8.8
   L-Serine + CDP-1,2-diisopentadecanoylglycerol => CMP + 2 H+ + Diisopentadecanoylphosphatidylserine  (cytosol_0)
   Genes: fig|287.6644.peg.5599

66. isopentadecanoyl-phosphatidylserine decarboxylase, EC 4.1.1.65
   2 H+ + Diisopentadecanoylphosphatidylserine <=> CO2 + Diisopentadecanoylphosphatidylethanolamine  (cytosol_0)
   Genes: fig|287.6644.peg.5875

67. 2-methylbutanoyl-CoA:[acyl-carrier-protein] transferase, EC 2.3.1.0
   2-Methylbutyryl-CoA + ACP <=> CoA + H+ + 2-methylbutyryl-ACP  (cytosol_0)
   Genes: fig|287.6644.peg.2182 or fig|287.6644.peg.235

68. 4-methyl-3-oxo-hexanoyl-ACP:malonyl-[acyl-carrier-protein] C-acyltransferase (decarboxylating), EC 2.3.1.0
   Malonyl-acyl-carrierprotein- + 2-methylbutyryl-ACP => CO2 + ACP + 4-methyl-3-oxo-hexanoyl-ACP  (cytosol_0)
   Genes: (fig|287.6644.peg.4373 or fig|287.6644.peg.2186) and fig|287.6644.peg.1759

69. 2-methylpropionyl-CoA:[acyl-carrier-protein] transferase, EC 2.3.1.0
   Isobutyryl-CoA + ACP <=> CoA + H+ + isobutyryl-ACP  (cytosol_0)
   Genes: fig|287.6644.peg.235 or fig|287.6644.peg.2182

70. 2-methylpropionyl-ACP:malonyl-[acyl-carrier-protein] C-acyltransferase (decarboxylating), EC 2.3.1.0
   Malonyl-acyl-carrierprotein- + isobutyryl-ACP => CO2 + ACP + 4-methyl-3-oxo-pentanoyl-ACP  (cytosol_0)
   Genes: (fig|287.6644.peg.2186 or fig|287.6644.peg.4373) and fig|287.6644.peg.1759

71. 14-methyl-hexa-decanoyl-ACP:[acyl-carrier-protein] transferase, EC 2.3.1.0
   CoA + 2 H+ + 14-methyl-hexa-decanoyl-ACP <=> fa12coa + ACP  (cytosol_0)
   Genes: fig|287.6644.peg.2182 or fig|287.6644.peg.235

72. anteisoheptadecanoyl-1-acylglycerol-3-phosphate O-acyltransferase, EC 2.3.1.51
   fa12coa + 1-anteisoheptadecanoyl-sn-glycerol 3-phosphate => CoA + H+ + 1,2-dianteisoheptadecanoyl-sn-glycerol 3-phosphate  (cytosol_0)
   Genes: fig|287.6644.peg.419

73. anteisoheptadecanoyl-Diacylglycerol kinase, EC 2.7.1.107
   ATP + 1,2-Dianteisoheptadecanoyl-sn-glycerol <=> ADP + 1,2-dianteisoheptadecanoyl-sn-glycerol 3-phosphate  (cytosol_0)
   Genes: fig|287.6644.peg.1479

74. anteisoheptadecanoyl-phosphatidate cytidylyltransferase, EC 2.7.7.41
   CTP + 1,2-dianteisoheptadecanoyl-sn-glycerol 3-phosphate <=> PPi + H+ + CDP-1,2-dianteisoheptadecanoylglycerol  (cytosol_0)
   Genes: fig|287.6644.peg.1430 or fig|287.6644.peg.2999

75. anteisoheptadecanoyl-CDPdiacylglycerol-serine O-phosphatidyltransferase, EC 2.7.8.8
   L-Serine + CDP-1,2-dianteisoheptadecanoylglycerol => CMP + 2 H+ + Dianteisoheptadecanoylphosphatidylserine  (cytosol_0)
   Genes: fig|287.6644.peg.5599

76. anteisoheptadecanoyl-phosphatidylserine decarboxylase, EC 4.1.1.65
   2 H+ + Dianteisoheptadecanoylphosphatidylserine <=> CO2 + Dianteisoheptadecanoylphosphatidylethanolamine  (cytosol_0)
   Genes: fig|287.6644.peg.5875

77. anteisoheptadecanoyl-CDPdiacylglycerol:sn-glycerol-3-phosphate 3-phosphatidyltransferase, EC 2.7.8.5
   Glycerol-3-phosphate + CDP-1,2-dianteisoheptadecanoylglycerol <=> CMP + Dianteisoheptadecanoylphosphatidylglycerophosphate  (cytosol_0)
   Genes: fig|287.6644.peg.2782

78. anteisoheptadecanoyl-Phosphatidylglycerophosphate phosphohydrolase, EC 3.1.3.27
   H2O + Dianteisoheptadecanoylphosphatidylglycerophosphate => Phosphate + H+ + Dianteisoheptadecanoylphosphatidylglycerol  (cytosol_0)
   Genes: fig|287.6644.peg.983

79. anteisoheptadecanoyl-cardiolipin synthase
   2 Dianteisoheptadecanoylphosphatidylglycerol => Glycerol + Anteisoheptadecanoylcardiolipin (B. subtilis)  (cytosol_0)
   Genes: unknown gene

80. anteisoheptadecanoyl-glycerol-3-phosphate O-acyltransferase, EC 2.3.1.15
   Glycerol-3-phosphate + fa12coa => CoA + 1-anteisoheptadecanoyl-sn-glycerol 3-phosphate  (cytosol_0)
   Genes: fig|287.6644.peg.1408

81. 12-methyl-tetra-decanoyl-ACP:[acyl-carrier-protein] transferase, EC 2.3.1.0
   CoA + 2 H+ + 12-methyl-tetra-decanoyl-ACP <=> fa4coa + ACP  (cytosol_0)
   Genes: fig|287.6644.peg.2182 or fig|287.6644.peg.235

82. anteisopentadecanoyl-glycerol-3-phosphate O-acyltransferase, EC 2.3.1.15
   Glycerol-3-phosphate + fa4coa => CoA + 1-anteisopentadecanoyl-sn-glycerol 3-phosphate  (cytosol_0)
   Genes: fig|287.6644.peg.1408

83. anteisopentadecanoyl-1-acylglycerol-3-phosphate O-acyltransferase, EC 2.3.1.51
   fa4coa + 1-anteisopentadecanoyl-sn-glycerol 3-phosphate => CoA + H+ + 1,2-dianteisopentadecanoyl-sn-glycerol 3-phosphate  (cytosol_0)
   Genes: fig|287.6644.peg.419

84. anteisopentadecanoyl-phosphatidate cytidylyltransferase, EC 2.7.7.41
   CTP + 1,2-dianteisopentadecanoyl-sn-glycerol 3-phosphate <=> PPi + H+ + CDP-1,2-dianteisopentadecanoylglycerol  (cytosol_0)
   Genes: fig|287.6644.peg.2999 or fig|287.6644.peg.1430

85. anteisopentadecanoyl-CDPdiacylglycerol-serine O-phosphatidyltransferase, EC 2.7.8.8
   L-Serine + CDP-1,2-dianteisopentadecanoylglycerol => CMP + 2 H+ + Dianteisopentadecanoylphosphatidylserine  (cytosol_0)
   Genes: fig|287.6644.peg.5599

86. anteisopentadecanoyl-phosphatidylserine decarboxylase, EC 4.1.1.65
   2 H+ + Dianteisopentadecanoylphosphatidylserine <=> CO2 + Dianteisopentadecanoylphosphatidylethanolamine  (cytosol_0)
   Genes: fig|287.6644.peg.5875

87. anteisopentadecanoyl-CDPdiacylglycerol:sn-glycerol-3-phosphate 3-phosphatidyltransferase, EC 2.7.8.5
   Glycerol-3-phosphate + CDP-1,2-dianteisopentadecanoylglycerol <=> CMP + Dianteisopentadecanoylphosphatidylglycerophosphate  (cytosol_0)
   Genes: fig|287.6644.peg.2782

88. anteisopentadecanoyl-Phosphatidylglycerophosphate phosphohydrolase, EC 3.1.3.27
   H2O + Dianteisopentadecanoylphosphatidylglycerophosphate => Phosphate + H+ + Dianteisopentadecanoylphosphatidylglycerol  (cytosol_0)
   Genes: fig|287.6644.peg.983

89. anteisopentadecanoyl-Diacylglycerol kinase, EC 2.7.1.107
   ATP + 1,2-Dianteisopentadecanoyl-sn-glycerol <=> ADP + 1,2-dianteisopentadecanoyl-sn-glycerol 3-phosphate  (cytosol_0)
   Genes: fig|287.6644.peg.1479

90. 12-methyl-tridecanoyl-ACP:[acyl-carrier-protein] transferase, EC 2.3.1.0
   CoA + 2 H+ + 12-methyl-tridecanoyl-ACP <=> fa1coa + ACP  (cytosol_0)
   Genes: fig|287.6644.peg.2182 or fig|287.6644.peg.235

91. isotetradecanoyl-1-acylglycerol-3-phosphate O-acyltransferase, EC 2.3.1.51
   fa1coa + 1-isotetradecanoyl-sn-glycerol 3-phosphate => CoA + H+ + 1,2-diisotetradecanoyl-sn-glycerol 3-phosphate  (cytosol_0)
   Genes: fig|287.6644.peg.419

92. isotetradecanoyl-phosphatidate cytidylyltransferase, EC 2.7.7.41
   CTP + 1,2-diisotetradecanoyl-sn-glycerol 3-phosphate <=> PPi + H+ + CDP-1,2-diisotetradecanoylglycerol  (cytosol_0)
   Genes: fig|287.6644.peg.1430 or fig|287.6644.peg.2999

93. isotetradecanoyl-CDPdiacylglycerol-serine O-phosphatidyltransferase, EC 2.7.8.8
   L-Serine + CDP-1,2-diisotetradecanoylglycerol => CMP + 2 H+ + Diisotetradecanoylphosphatidylserine  (cytosol_0)
   Genes: fig|287.6644.peg.5599

94. isotetradecanoyl-phosphatidylserine decarboxylase, EC 4.1.1.65
   2 H+ + Diisotetradecanoylphosphatidylserine <=> CO2 + Diisotetradecanoylphosphatidylethanolamine  (cytosol_0)
   Genes: fig|287.6644.peg.5875

95. isotetradecanoyl-CDPdiacylglycerol:sn-glycerol-3-phosphate 3-phosphatidyltransferase, EC 2.7.8.5
   Glycerol-3-phosphate + CDP-1,2-diisotetradecanoylglycerol <=> CMP + Diisotetradecanoylphosphatidylglycerophosphate  (cytosol_0)
   Genes: fig|287.6644.peg.2782

96. isotetradecanoyl-Phosphatidylglycerophosphate phosphohydrolase, EC 3.1.3.27
   H2O + Diisotetradecanoylphosphatidylglycerophosphate => Phosphate + H+ + Diisotetradecanoylphosphatidylglycerol  (cytosol_0)
   Genes: fig|287.6644.peg.983

97. isotetradecanoyl-Diacylglycerol kinase, EC 2.7.1.107
   ATP + 1,2-Diisotetradecanoyl-sn-glycerol <=> ADP + 1,2-diisotetradecanoyl-sn-glycerol 3-phosphate  (cytosol_0)
   Genes: fig|287.6644.peg.1479

98. isotetradecanoyl-glycerol-3-phosphate O-acyltransferase, EC 2.3.1.15
   Glycerol-3-phosphate + fa1coa => CoA + 1-isotetradecanoyl-sn-glycerol 3-phosphate  (cytosol_0)
   Genes: fig|287.6644.peg.1408

99. 15-methyl-hexa-decanoyl-ACP:[acyl-carrier-protein] transferase, EC 2.3.1.0
   CoA + 2 H+ + 15-methyl-hexa-decanoyl-ACP <=> fa11coa + ACP  (cytosol_0)
   Genes: fig|287.6644.peg.235 or fig|287.6644.peg.2182

100. isoheptadecanoyl-glycerol-3-phosphate O-acyltransferase, EC 2.3.1.15
   Glycerol-3-phosphate + fa11coa => CoA + 1-isoheptadecanoyl-sn-glycerol 3-phosphate  (cytosol_0)
   Genes: fig|287.6644.peg.1408

101. isoheptadecanoyl-1-acylglycerol-3-phosphate O-acyltransferase, EC 2.3.1.51
   fa11coa + 1-isoheptadecanoyl-sn-glycerol 3-phosphate => CoA + H+ + 1,2-diisoheptadecanoyl-sn-glycerol 3-phosphate  (cytosol_0)
   Genes: fig|287.6644.peg.419

102. isoheptadecanoyl-Diacylglycerol kinase, EC 2.7.1.107
   ATP + 1,2-Diisoheptadecanoyl-sn-glycerol <=> ADP + 1,2-diisoheptadecanoyl-sn-glycerol 3-phosphate  (cytosol_0)
   Genes: fig|287.6644.peg.1479

103. isoheptadecanoyl-phosphatidate cytidylyltransferase, EC 2.7.7.41
   CTP + 1,2-diisoheptadecanoyl-sn-glycerol 3-phosphate <=> PPi + H+ + CDP-1,2-diisoheptadecanoylglycerol  (cytosol_0)
   Genes: fig|287.6644.peg.1430 or fig|287.6644.peg.2999

104. isoheptadecanoyl-CDPdiacylglycerol-serine O-phosphatidyltransferase, EC 2.7.8.8
   L-Serine + CDP-1,2-diisoheptadecanoylglycerol => CMP + 2 H+ + Diisoheptadecanoylphosphatidylserine  (cytosol_0)
   Genes: fig|287.6644.peg.5599

105. isoheptadecanoyl-phosphatidylserine decarboxylase, EC 4.1.1.65
   2 H+ + Diisoheptadecanoylphosphatidylserine <=> CO2 + Diisoheptadecanoylphosphatidylethanolamine  (cytosol_0)
   Genes: fig|287.6644.peg.5875

106. isoheptadecanoyl-CDPdiacylglycerol:sn-glycerol-3-phosphate 3-phosphatidyltransferase, EC 2.7.8.5
   Glycerol-3-phosphate + CDP-1,2-diisoheptadecanoylglycerol <=> CMP + Diisoheptadecanoylphosphatidylglycerophosphate  (cytosol_0)
   Genes: fig|287.6644.peg.2782

107. isoheptadecanoyl-Phosphatidylglycerophosphate phosphohydrolase, EC 3.1.3.27
   H2O + Diisoheptadecanoylphosphatidylglycerophosphate => Phosphate + H+ + Diisoheptadecanoylphosphatidylglycerol  (cytosol_0)
   Genes: fig|287.6644.peg.983

108. isoheptadecanoyl-cardiolipin synthase
   2 Diisoheptadecanoylphosphatidylglycerol => Glycerol + Isoheptadecanoylcardiolipin (B. subtilis)  (cytosol_0)
   Genes: unknown gene

109. 3-methylbutanoyl-CoA:[acyl-carrier-protein] transferase, EC 2.3.1.0
   Isovaleryl-CoA + ACP <=> CoA + H+ + isovaleryl-ACP  (cytosol_0)
   Genes: fig|287.6644.peg.2182 or fig|287.6644.peg.235

110. 3-methylbutanoyl-ACP:malonyl-[acyl-carrier-protein] C-acyltransferase (decarboxylating), EC 2.3.1.0
   Malonyl-acyl-carrierprotein- + isovaleryl-ACP => CO2 + ACP + 5-methyl-3-oxo-hexanoyl-ACP  (cytosol_0)
   Genes: fig|287.6644.peg.1759 and (fig|287.6644.peg.2186 or fig|287.6644.peg.4373)

111. fatty-acyl-ACP synthase (n-C14:0ACP), mitochondrial
   ACP + H2O + 2 NADP + Myristoyl-ACP + CO2 => 2 H+ + Malonyl-acyl-carrierprotein- + Dodecanoyl-ACP + 2 NADPH  (cytosol_0)
   Genes: unknown gene

112. 1-tetradecanoyl-sn-glycerol 3-phosphate O-acyltransferase (n-C12:0), EC 2.3.1.51
   H+ + Dodecanoyl-ACP + 1-dodecanoyl-sn-glycerol 3-phosphate => ACP + 1,2-didodecanoyl-sn-glycerol 3-phosphate  (cytosol_0)
   Genes: fig|287.6644.peg.419

113. CDP-diacylglycerol synthetase (n-C12:0), EC 2.7.7.41
   CTP + 1,2-didodecanoyl-sn-glycerol 3-phosphate <=> PPi + H+ + CDP-1,2-didodecanoylglycerol  (cytosol_0)
   Genes: fig|287.6644.peg.1430 or fig|287.6644.peg.2999

114. Phosphatidylserine syntase (n-C12:0), EC 2.7.8.8
   L-Serine + CDP-1,2-didodecanoylglycerol => CMP + 2 H+ + phosphatidylserine didodecanoyl  (cytosol_0)
   Genes: fig|287.6644.peg.5599

115. Phosphatidylserine decarboxylase (n-C12:0), EC 4.1.1.65
   2 H+ + phosphatidylserine didodecanoyl <=> CO2 + phosphatidylethanolamine didodecanoyl  (cytosol_0)
   Genes: fig|287.6644.peg.5875

116. Phosphatidylglycerol synthase (n-C12:0), EC 2.7.8.5
   Glycerol-3-phosphate + CDP-1,2-didodecanoylglycerol <=> CMP + Phosphatidylglycerophosphate didodecanoyl  (cytosol_0)
   Genes: fig|287.6644.peg.2782

117. phosphatidylglycerol phosphate phosphatase (n-C14:0), EC 3.1.3.27
   H2O + Phosphatidylglycerophosphate didodecanoyl => Phosphate + H+ + Phosphatidylglycerol didodecanoyl  (cytosol_0)
   Genes: fig|287.6644.peg.983

118. diacylglycerol kinase (n-C12:0), EC 2.7.1.107
   ATP + 1,2-Diacyl-sn-glycerol didodecanoyl <=> ADP + 1,2-didodecanoyl-sn-glycerol 3-phosphate  (cytosol_0)
   Genes: fig|287.6644.peg.1479

119. glycerol-3-phosphate acyltransferase (C12:0), EC 2.3.1.15
   Glycerol-3-phosphate + Dodecanoyl-ACP => ACP + 1-dodecanoyl-sn-glycerol 3-phosphate  (cytosol_0)
   Genes: fig|287.6644.peg.1408

120. Lysophospholipase L1 (2-acylglycerophosphotidate, n-C12:0) (periplasm), EC 3.1.1.5
   H2O + 1-dodecanoyl-sn-glycerol 3-phosphate <=> H+ + Glycerol-3-phosphate + ddca  (cytosol_0)
   Genes: fig|287.6644.peg.1795 or fig|287.6644.peg.366

121. Lysophospholipase L2 (2-acylglycerophosphotidate, n-C12:0), EC 3.1.1.5
   H2O + 2-dodecanoyl-sn-glycerol 3-phosphate <=> 2 H+ + Glycerol-3-phosphate + ddca  (cytosol_0)
   Genes: fig|287.6644.peg.1795 or fig|287.6644.peg.366

122. Lysophospholipase L2 (2-acylglycerophosphotidate, n-C18:1), EC 3.1.1.5
   H2O + 2-octadec-11-enoyl-sn-glycerol 3-phosphate <=> 2 H+ + Glycerol-3-phosphate + octadecenoate  (cytosol_0)
   Genes: fig|287.6644.peg.1795 or fig|287.6644.peg.366

123. Lysophospholipase L1 (2-acylglycerophosphotidate, n-C18:1) (periplasm), EC 3.1.1.5
   H2O + 1-octadec-11-enoyl-sn-glycerol 3-phosphate <=> 2 H+ + Glycerol-3-phosphate + octadecenoate  (cytosol_0)
   Genes: fig|287.6644.peg.366 or fig|287.6644.peg.1795

124. Lysophospholipase L1 (2-acylglycerophosphotidate, n-C16:0) (periplasm), EC 3.1.1.5
   H2O + 1-hexadecanoyl-sn-glycerol 3-phosphate <=> 2 H+ + Glycerol-3-phosphate + Palmitate  (cytosol_0)
   Genes: fig|287.6644.peg.1795 or fig|287.6644.peg.366

125. glycerol-3-phosphate acyltransferase (C18:0), EC 2.3.1.15
   H+ + Glycerol-3-phosphate + Octadecanoyl-ACP => ACP + 1-octadecanoyl-sn-glycerol 3-phosphate  (cytosol_0)
   Genes: fig|287.6644.peg.1408

126. Lysophospholipase L1 (2-acylglycerophosphotidate, n-C18:0) (periplasm), EC 3.1.1.5
   H2O + 1-octadecanoyl-sn-glycerol 3-phosphate <=> H+ + Glycerol-3-phosphate + ocdca  (cytosol_0)
   Genes: fig|287.6644.peg.1795 or fig|287.6644.peg.366

127. Phosphatidylglycerol synthase (n-C16:0), EC 2.7.8.5
   Glycerol-3-phosphate + CDP-1,2-dihexadecanoylglycerol <=> CMP + Phosphatidylglycerophosphate dihexadecanoyl  (cytosol_0)
   Genes: fig|287.6644.peg.2782

128. phosphatidylglycerol phosphate phosphatase (n-C16:0), EC 3.1.3.27
   H2O + Phosphatidylglycerophosphate dihexadecanoyl => Phosphate + H+ + Phosphatidylglycerol dihexadecanoyl  (cytosol_0)
   Genes: fig|287.6644.peg.983

129. Phosphatidylglycerol synthase (n-C18:1), EC 2.7.8.5
   Glycerol-3-phosphate + CDP-1,2-dioctadec-11-enoylglycerol <=> CMP + Phosphatidylglycerophosphate dioctadec-11-enoyl  (cytosol_0)
   Genes: fig|287.6644.peg.2782

130. phosphatidylglycerol phosphate phosphatase (n-C18:1), EC 3.1.3.27
   H2O + Phosphatidylglycerophosphate dioctadec-11-enoyl => Phosphate + H+ + Phosphatidylglycerol dioctadec-11-enoyl  (cytosol_0)
   Genes: fig|287.6644.peg.983

131. Lysophospholipase L2 (2-acylglycerophosphotidate, n-C18:0), EC 3.1.1.5
   H2O + 2-octadecanoyl-sn-glycerol 3-phosphate <=> 2 H+ + Glycerol-3-phosphate + ocdca  (cytosol_0)
   Genes: fig|287.6644.peg.366 or fig|287.6644.peg.1795

132. sn-glycerol 3-phosphate:ubiquinone oxidoreductase, EC 1.1.5.3
   Glycerol-3-phosphate + Q <=> Glycerone-phosphate + QH2  (cytosol_0)
   Genes: fig|287.6644.peg.5913

133. sn-glycerol 3-phosphate:quinone oxidoreductase, EC 1.1.5.3
   Glycerol-3-phosphate + Chinone <=> Glycerone-phosphate + Quinol  (cytosol_0)
   Genes: fig|287.6644.peg.5913

134. Glycerone phosphate phosphohydrolase (alkaline optimum), EC 3.1.3.1, 3.1.3.2
   H2O + Glycerone-phosphate => Phosphate + Glycerone  (cytosol_0)
   Genes: fig|287.6644.peg.1802

135. Lysophospholipase L2 (2-acylglycerophosphotidate, n-C16:1), EC 3.1.1.5
   H2O + 2-hexadec-9-enoyl-sn-glycerol 3-phosphate <=> 2 H+ + Glycerol-3-phosphate + hexadecenoate  (cytosol_0)
   Genes: fig|287.6644.peg.366 or fig|287.6644.peg.1795